bin4.mdl (vicru93/Community-scale-metabolic-modelling-in-AD): Pyrimidine metabolism
Organism: an organism or community that the file does not name
47 reactions and 57 genes.
The model file names no subsystems; reactions are grouped by the subsystem or pathway that their identifiers have in BiGG, VMH, KEGG or MetaCyc, so a group may be only a fragment of its pathway.

reaction | equation | compartment | EC | gene rule | PMID
rxn00364_c0: ATP:CMP phosphotransferase | ATP + CMP + H+ <-> ADP + CDP | cytosol | 2.7.4.25, 2.7.4.14 | Acholeplasmataceae_bacterium.CDS.1299 and Acholeplasmataceae_bacterium.CDS.1299_mRNA | -
rxn00409_c0: ATP:CDP phosphotransferase | ATP + CDP <-> ADP + CTP | cytosol | 2.7.4.6 | Acholeplasmataceae_bacterium.CDS.1696 and Acholeplasmataceae_bacterium.CDS.1696_mRNA | -
rxn05235_c0: 2'-Deoxyuridine 5'-triphosphate:oxydized-thioredoxin 2'-oxidoreductase | CTP + trdrd -> H2O + dCTP + trdox | cytosol | 1.17.4.2 | Acholeplasmataceae_bacterium.CDS.345 and Acholeplasmataceae_bacterium.CDS.345_mRNA | -
rxn01673_c0: ATP:dCDP phosphotransferase | ATP + dCDP <-> ADP + dCTP | cytosol | 2.7.4.6 | Acholeplasmataceae_bacterium.CDS.1696 and Acholeplasmataceae_bacterium.CDS.1696_mRNA | -
rxn01705_c0: dCTP:cytidine 5'-phosphotransferase | dCTP + Cytidine <-> CMP + H+ + dCDP | cytosol | 2.7.1.48 | Acholeplasmataceae_bacterium.CDS.1556 and Acholeplasmataceae_bacterium.CDS.1556_mRNA and Acholeplasmataceae_bacterium.CDS.1268 and Acholeplasmataceae_bacterium.CDS.1268_mRNA | -
rxn01219_c0: ATP:dCMP phosphotransferase | ATP + H+ + dCMP <-> ADP + dCDP | cytosol | 2.7.4.25, 2.7.4.14 | Acholeplasmataceae_bacterium.CDS.1299 and Acholeplasmataceae_bacterium.CDS.1299_mRNA | -
rxn01674_c0: dCTP:uridine 5'-phosphotransferase | Uridine + dCTP <-> H+ + UMP + dCDP | cytosol | 2.7.1.48 | Acholeplasmataceae_bacterium.CDS.1556 and Acholeplasmataceae_bacterium.CDS.1556_mRNA and Acholeplasmataceae_bacterium.CDS.1268 and Acholeplasmataceae_bacterium.CDS.1268_mRNA | -
rxn01129_c0: dATP:uridine 5'-phosphotransferase | dATP + Uridine <-> H+ + UMP + dADP | cytosol | 2.7.1.48 | Acholeplasmataceae_bacterium.CDS.1556 and Acholeplasmataceae_bacterium.CDS.1556_mRNA and Acholeplasmataceae_bacterium.CDS.1268 and Acholeplasmataceae_bacterium.CDS.1268_mRNA | -
rxn00708_c0: Uridine 5'-monophosphate phosphohydrolase | H2O + UMP -> Phosphate + Uridine | cytosol | 3.1.3.5 | (Acholeplasmataceae_bacterium.CDS.362_mRNA and Acholeplasmataceae_bacterium.CDS.362) or (Acholeplasmataceae_bacterium.CDS.595 and Acholeplasmataceae_bacterium.CDS.594 and Acholeplasmataceae_bacterium.CDS.595_mRNA and Acholeplasmataceae_bacterium.CDS.594_mRNA) | -
rxn01516_c0: dTTP:uridine 5'-phosphotransferase | Uridine + TTP -> H+ + UMP + dTDP | cytosol | 2.7.1.48 | Acholeplasmataceae_bacterium.CDS.1556 and Acholeplasmataceae_bacterium.CDS.1556_mRNA and Acholeplasmataceae_bacterium.CDS.1268 and Acholeplasmataceae_bacterium.CDS.1268_mRNA | -
rxn01370_c0: dGTP:uridine 5'-phosphotransferase | dGTP + Uridine <-> H+ + UMP + dGDP | cytosol | 2.7.1.48 | Acholeplasmataceae_bacterium.CDS.1556 and Acholeplasmataceae_bacterium.CDS.1556_mRNA and Acholeplasmataceae_bacterium.CDS.1268 and Acholeplasmataceae_bacterium.CDS.1268_mRNA | -
rxn00119_c0: ATP:UMP phosphotransferase | ATP + H+ + UMP <-> ADP + UDP | cytosol | 2.7.4.4, 2.7.4.22, 2.7.4.14 | Acholeplasmataceae_bacterium.CDS.1134 and Acholeplasmataceae_bacterium.CDS.1658 | -
rxn01679_c0: dUTP:uridine 5'-phosphotransferase | Uridine + dUTP <-> H+ + UMP + dUDP | cytosol | 2.7.1.48 | Acholeplasmataceae_bacterium.CDS.1556 and Acholeplasmataceae_bacterium.CDS.1556_mRNA and Acholeplasmataceae_bacterium.CDS.1268 and Acholeplasmataceae_bacterium.CDS.1268_mRNA | -
rxn01706_c0: dUTP:cytidine 5'-phosphotransferase | dUTP + Cytidine <-> CMP + H+ + dUDP | cytosol | 2.7.1.48 | Acholeplasmataceae_bacterium.CDS.1556 and Acholeplasmataceae_bacterium.CDS.1556_mRNA and Acholeplasmataceae_bacterium.CDS.1268 and Acholeplasmataceae_bacterium.CDS.1268_mRNA | -
rxn01678_c0: ATP:dUDP phosphotransferase | ATP + dUDP <-> ADP + dUTP | cytosol | 2.7.4.6 | Acholeplasmataceae_bacterium.CDS.1696 and Acholeplasmataceae_bacterium.CDS.1696_mRNA | -
rxn01519_c0: dUTP nucleotidohydrolase | H2O + dUTP -> PPi + 2 H+ + dUMP | cytosol | 3.6.1.19, 3.6.1.23 | Acholeplasmataceae_bacterium.CDS.1049 and Acholeplasmataceae_bacterium.CDS.1049_mRNA | -
rxn01521_c0: 2'-Deoxyuridine 5'-monophosphate phosphohydrolase | H2O + dUMP -> Phosphate + Deoxyuridine | cytosol | 3.1.3.5 | (Acholeplasmataceae_bacterium.CDS.362_mRNA and Acholeplasmataceae_bacterium.CDS.362) or (Acholeplasmataceae_bacterium.CDS.595 and Acholeplasmataceae_bacterium.CDS.594 and Acholeplasmataceae_bacterium.CDS.595_mRNA and Acholeplasmataceae_bacterium.CDS.594_mRNA) | -
rxn37797_c0: RXN-8850 | NADPH + H+ + 5-10-Methylenetetrahydrofolate + dUMP <-> NADP + Tetrahydrofolate + dTMP | cytosol | 2.1.1.148 | Acholeplasmataceae_bacterium.CDS.222_mRNA and Acholeplasmataceae_bacterium.CDS.222 | -
rxn01145_c0: Thymidylate 5'-phosphohydrolase | H2O + dTMP -> Phosphate + Thymidine | cytosol | 3.1.3.35, 3.1.3.5 | (Acholeplasmataceae_bacterium.CDS.362_mRNA and Acholeplasmataceae_bacterium.CDS.362) or (Acholeplasmataceae_bacterium.CDS.595 and Acholeplasmataceae_bacterium.CDS.594 and Acholeplasmataceae_bacterium.CDS.595_mRNA and Acholeplasmataceae_bacterium.CDS.594_mRNA) | -
rxn01513_c0: ATP:dTMP phosphotransferase | ATP + H+ + dTMP -> ADP + dTDP | cytosol | 2.7.4.12, 2.7.4.13, 2.7.4.9 | - | -
rxn01512_c0: ATP:dTDP phosphotransferase | ATP + dTDP <-> ADP + TTP | cytosol | 2.7.4.6 | Acholeplasmataceae_bacterium.CDS.1696 and Acholeplasmataceae_bacterium.CDS.1696_mRNA | -
rxn01515_c0: dTTP:cytidine 5'-phosphotransferase | TTP + Cytidine -> CMP + H+ + dTDP | cytosol | 2.7.1.48 | Acholeplasmataceae_bacterium.CDS.1556 and Acholeplasmataceae_bacterium.CDS.1556_mRNA and Acholeplasmataceae_bacterium.CDS.1268 and Acholeplasmataceae_bacterium.CDS.1268_mRNA | -
rxn01510_c0: dGTP:cytidine 5'-phosphotransferase | dGTP + Cytidine <-> CMP + H+ + dGDP | cytosol | 2.7.1.48 | Acholeplasmataceae_bacterium.CDS.1556 and Acholeplasmataceae_bacterium.CDS.1556_mRNA and Acholeplasmataceae_bacterium.CDS.1268 and Acholeplasmataceae_bacterium.CDS.1268_mRNA | -
rxn00712_c0: UTP:uridine 5'-phosphotransferase | UTP + Uridine -> UDP + H+ + UMP | cytosol | 2.7.1.48 | Acholeplasmataceae_bacterium.CDS.1556 and Acholeplasmataceae_bacterium.CDS.1556_mRNA and Acholeplasmataceae_bacterium.CDS.1268 and Acholeplasmataceae_bacterium.CDS.1268_mRNA | -
rxn01366_c0: Uridine:phosphate alpha-D-ribosyltransferase | Phosphate + Uridine <-> Uracil + Ribose 1-phosphate | cytosol | 2.4.2.2, 2.4.2.3 | Acholeplasmataceae_bacterium.CDS.1286_mRNA and Acholeplasmataceae_bacterium.CDS.1286 | -
rxn00776_c0: uracil hydro-lyase (adding D-ribose 5-phosphate;pseudouridine-5'-phosphate-forming) | Uracil + ribose-5-phosphate -> H2O + Pseudouridine 5'-phosphate | cytosol | 4.2.1.70, 3.2.-.- | Acholeplasmataceae_bacterium.CDS.1471_mRNA and Acholeplasmataceae_bacterium.CDS.1471 | -
rxn00711_c0: UMP:diphosphate phospho-alpha-D-ribosyltransferase | Uracil + PRPP -> PPi + H+ + UMP | cytosol | 2.4.2.9 | Acholeplasmataceae_bacterium.CDS.1287 and Acholeplasmataceae_bacterium.CDS.1287_mRNA and Acholeplasmataceae_bacterium.CDS.429 and Acholeplasmataceae_bacterium.CDS.429_mRNA | -
rxn01128_c0: dATP:cytidine 5'-phosphotransferase | dATP + Cytidine <-> CMP + H+ + dADP | cytosol | 2.7.1.48 | Acholeplasmataceae_bacterium.CDS.1556 and Acholeplasmataceae_bacterium.CDS.1556_mRNA and Acholeplasmataceae_bacterium.CDS.1268 and Acholeplasmataceae_bacterium.CDS.1268_mRNA | -
rxn05289_c0: NADPH:oxidized-thioredoxin oxidoreductase | NADPH + H+ + trdox <-> NADP + trdrd | cytosol | 1.8.1.9, 1.6.4.5 | Acholeplasmataceae_bacterium.CDS.551 and Acholeplasmataceae_bacterium.CDS.551_mRNA | -
rxn05236_c0: 2'-Deoxyuridine 5'-triphosphate:oxydized-thioredoxin 2'-oxidoreductase | UTP + trdrd -> H2O + dUTP + trdox | cytosol | 1.17.4.2 | Acholeplasmataceae_bacterium.CDS.345 and Acholeplasmataceae_bacterium.CDS.345_mRNA | -
rxn00367_c0: CTP diphosphohydrolase (diphosphate-forming) | H2O + CTP -> PPi + CMP + 2 H+ | cytosol | 3.6.1.-, 3.6.1.65, 3.6.1.8 | Acholeplasmataceae_bacterium.CDS.1052_mRNA and Acholeplasmataceae_bacterium.CDS.1052 | -
rxn00107_c0: ATP:2'-deoxy-5-hydroxymethylcytidine-5'-diphosphate phosphotransferase | ATP + 2'-Deoxy-5-hydroxymethylcytidine-5'-diphosphate -> ADP + 2'-Deoxy-5-hydroxymethylcytidine-5'-triphosphate | cytosol | 2.7.4.6 | Acholeplasmataceae_bacterium.CDS.1696 and Acholeplasmataceae_bacterium.CDS.1696_mRNA | -
rxn01218_c0: 2'-Deoxycytidine 5'-monophosphate phosphohydrolase | H2O + dCMP -> Phosphate + Deoxycytidine | cytosol | 3.1.3.-, 3.1.3.5 | (Acholeplasmataceae_bacterium.CDS.362_mRNA and Acholeplasmataceae_bacterium.CDS.362) or (Acholeplasmataceae_bacterium.CDS.595 and Acholeplasmataceae_bacterium.CDS.594 and Acholeplasmataceae_bacterium.CDS.595_mRNA and Acholeplasmataceae_bacterium.CDS.594_mRNA) | -
rxn01800_c0: Deoxycytidine aminohydrolase | H2O + H+ + Deoxycytidine -> NH3 + Deoxyuridine | cytosol | 3.5.4.14, 3.5.4.5 | Acholeplasmataceae_bacterium.CDS.891 and Acholeplasmataceae_bacterium.CDS.891_mRNA | -
rxn01217_c0: dCMP aminohydrolase | H2O + H+ + dCMP -> NH3 + dUMP | cytosol | 3.5.4.12 | Acholeplasmataceae_bacterium.CDS.428 | -
rxn01465_c0: (S)-Dihydroorotate amidohydrolase | H2O + S-Dihydroorotate <-> H+ + N-Carbamoyl-L-aspartate | cytosol | 3.5.2.3 | Acholeplasmataceae_bacterium.CDS.1426 and Acholeplasmataceae_bacterium.CDS.350_mRNA and Acholeplasmataceae_bacterium.CDS.1426_mRNA and Acholeplasmataceae_bacterium.CDS.350 | -
rxn00363_c0: Cytidine-5'-monophosphate phosphohydrolase | H2O + CMP -> Phosphate + Cytidine | cytosol | 3.1.3.91, 3.1.3.5 | (Acholeplasmataceae_bacterium.CDS.362_mRNA and Acholeplasmataceae_bacterium.CDS.362) or (Acholeplasmataceae_bacterium.CDS.595 and Acholeplasmataceae_bacterium.CDS.594 and Acholeplasmataceae_bacterium.CDS.595_mRNA and Acholeplasmataceae_bacterium.CDS.594_mRNA) | -
rxn01368_c0: Cytidine aminohydrolase | H2O + H+ + Cytidine -> NH3 + Uridine | cytosol | 3.5.4.5 | Acholeplasmataceae_bacterium.CDS.891 and Acholeplasmataceae_bacterium.CDS.891_mRNA | -
rxn00414_c0: hydrogen-carbonate:L-glutamine amido-ligase (ADP-forming, carbamate-phosphorylating) | H2O + 2 ATP + L-Glutamine + H2CO3 -> 2 ADP + Phosphate + L-Glutamate + 2 H+ + Carbamoylphosphate | cytosol | 6.3.5.5 | Acholeplasmataceae_bacterium.CDS.348_mRNA and Acholeplasmataceae_bacterium.CDS.348 and Acholeplasmataceae_bacterium.CDS.349 and Acholeplasmataceae_bacterium.CDS.349_mRNA | -
rxn01018_c0: Carbamoyl-phosphate:L-aspartate carbamoyltransferase | L-Aspartate + Carbamoylphosphate -> Phosphate + H+ + N-Carbamoyl-L-aspartate | cytosol | 2.1.3.2 | Acholeplasmataceae_bacterium.CDS.351_mRNA and Acholeplasmataceae_bacterium.CDS.351 | -
rxn01361_c0: (S)-dihydroorotate:NAD+ oxidoreductase | NAD + S-Dihydroorotate <-> NADH + H+ + Orotate | cytosol | 1.3.1.14, 1.3.3.2 | (Acholeplasmataceae_bacterium.CDS.347_mRNA and Acholeplasmataceae_bacterium.CDS.347) or (Acholeplasmataceae_bacterium.CDS.346_mRNA and Acholeplasmataceae_bacterium.CDS.346) | -
rxn01362_c0: Orotidine-5'-phosphate:diphosphate phospho-alpha-D-ribosyl-transferase | PRPP + Orotate -> PPi + H+ + Orotidylic acid | cytosol | 2.4.2.10 | Acholeplasmataceae_bacterium.CDS.995_mRNA and Acholeplasmataceae_bacterium.CDS.995 | -
rxn00710_c0: orotidine-5'-phosphate carboxy-lyase (UMP-forming) | H+ + Orotidylic acid -> CO2 + UMP | cytosol | 4.1.1.23 | Acholeplasmataceae_bacterium.CDS.996_mRNA and Acholeplasmataceae_bacterium.CDS.996 | -
rxn00117_c0: ATP:UDP phosphotransferase | ATP + UDP <-> ADP + UTP | cytosol | 2.7.4.6 | Acholeplasmataceae_bacterium.CDS.1696 and Acholeplasmataceae_bacterium.CDS.1696_mRNA | -
rxn00463_c0: Uridine triphosphate pyrophosphohydrolase | H2O + UTP -> PPi + 2 H+ + UMP | cytosol | 3.6.1.8, 3.6.1.19 | Acholeplasmataceae_bacterium.CDS.1052_mRNA and Acholeplasmataceae_bacterium.CDS.1052 | -
rxn00412_c0: UTP:L-glutamine amido-ligase (ADP-forming) | H2O + ATP + L-Glutamine + UTP -> ADP + Phosphate + L-Glutamate + CTP + 2 H+ | cytosol | 6.3.4.2 | Acholeplasmataceae_bacterium.CDS.805_mRNA and Acholeplasmataceae_bacterium.CDS.805 | -
rxn00410_c0: UTP:ammonia ligase(ADP-forming) | ATP + NH3 + UTP -> ADP + Phosphate + CTP + 2 H+ | cytosol | 6.3.4.2 | Acholeplasmataceae_bacterium.CDS.805_mRNA and Acholeplasmataceae_bacterium.CDS.805 | -

Genes: Acholeplasmataceae_bacterium.CDS.1299, Acholeplasmataceae_bacterium.CDS.1299_mRNA, Acholeplasmataceae_bacterium.CDS.1696, Acholeplasmataceae_bacterium.CDS.1696_mRNA, Acholeplasmataceae_bacterium.CDS.1556, Acholeplasmataceae_bacterium.CDS.1556_mRNA, Acholeplasmataceae_bacterium.CDS.1268, Acholeplasmataceae_bacterium.CDS.1268_mRNA, Acholeplasmataceae_bacterium.CDS.362_mRNA, Acholeplasmataceae_bacterium.CDS.362, Acholeplasmataceae_bacterium.CDS.595, Acholeplasmataceae_bacterium.CDS.594, Acholeplasmataceae_bacterium.CDS.595_mRNA, Acholeplasmataceae_bacterium.CDS.594_mRNA, Acholeplasmataceae_bacterium.CDS.345, Acholeplasmataceae_bacterium.CDS.345_mRNA, Acholeplasmataceae_bacterium.CDS.996_mRNA, Acholeplasmataceae_bacterium.CDS.996, Acholeplasmataceae_bacterium.CDS.428, Acholeplasmataceae_bacterium.CDS.995_mRNA, Acholeplasmataceae_bacterium.CDS.995, Acholeplasmataceae_bacterium.CDS.1426, Acholeplasmataceae_bacterium.CDS.350_mRNA, Acholeplasmataceae_bacterium.CDS.1426_mRNA, Acholeplasmataceae_bacterium.CDS.350, Acholeplasmataceae_bacterium.CDS.1052_mRNA, Acholeplasmataceae_bacterium.CDS.1052, Acholeplasmataceae_bacterium.CDS.1471_mRNA, Acholeplasmataceae_bacterium.CDS.1471, Acholeplasmataceae_bacterium.CDS.1287, Acholeplasmataceae_bacterium.CDS.1287_mRNA, Acholeplasmataceae_bacterium.CDS.429, Acholeplasmataceae_bacterium.CDS.429_mRNA, Acholeplasmataceae_bacterium.CDS.805_mRNA, Acholeplasmataceae_bacterium.CDS.805, Acholeplasmataceae_bacterium.CDS.351_mRNA, Acholeplasmataceae_bacterium.CDS.351, Acholeplasmataceae_bacterium.CDS.348_mRNA, Acholeplasmataceae_bacterium.CDS.348, Acholeplasmataceae_bacterium.CDS.349, Acholeplasmataceae_bacterium.CDS.349_mRNA, Acholeplasmataceae_bacterium.CDS.1286_mRNA, Acholeplasmataceae_bacterium.CDS.1286, Acholeplasmataceae_bacterium.CDS.347_mRNA, Acholeplasmataceae_bacterium.CDS.347, Acholeplasmataceae_bacterium.CDS.346_mRNA, Acholeplasmataceae_bacterium.CDS.346, Acholeplasmataceae_bacterium.CDS.891, Acholeplasmataceae_bacterium.CDS.891_mRNA, Acholeplasmataceae_bacterium.CDS.1134, Acholeplasmataceae_bacterium.CDS.1658, Acholeplasmataceae_bacterium.CDS.1049, Acholeplasmataceae_bacterium.CDS.1049_mRNA, Acholeplasmataceae_bacterium.CDS.551, Acholeplasmataceae_bacterium.CDS.551_mRNA, Acholeplasmataceae_bacterium.CDS.222_mRNA, Acholeplasmataceae_bacterium.CDS.222